Cardiolipin Biosynthesis CL(i-15:0/17:0/17:0/i-21:0) (SMP0237608, PW239354)

Organism: Homo sapiens
Category: Metabolite Pathway / Metabolic

Description
Cardiolipin (CL) is an important component of the inner mitochondrial membrane where it constitutes about 20% of the total lipid composition. It is essential for the optimal function of numerous enzymes that are involved in mitochondrial energy metabolism (Wikipedia). Cardiolipin biosynthesis occurs mainly in the mitochondria, but there also exists an alternative synthesis route for CDP-diacylglycerol that takes place in the endoplasmic reticulum. This second route may supplement this pathway. All membrane-localized enzymes are coloured dark green in the image. First, dihydroxyacetone phosphate (or glycerone phosphate) from glycolysis is used by the cytosolic enzyme glycerol-3-phosphate dehydrogenase [NAD(+)] to synthesize sn-glycerol 3-phosphate. Second, the mitochondrial outer membrane enzyme glycerol-3-phosphate acyltransferase esterifies an acyl-group to the sn-1 position of sn-glycerol 3-phosphate to form 1-acyl-sn-glycerol 3-phosphate (lysophosphatidic acid or LPA). Third, the enzyme 1-acyl-sn-glycerol-3-phosphate acyltransferase converts LPA into phosphatidic acid (PA or 1,2-diacyl-sn-glycerol 3-phosphate) by esterifying an acyl-group to the sn-2 position of the glycerol backbone. PA is then transferred to the inner mitochondrial membrane to continue cardiolipin synthesis. Fourth, magnesium-dependent phosphatidate cytidylyltransferase catalyzes the conversion of PA into CDP-diacylglycerol. Fifth, CDP-diacylglycerol--glycerol-3-phosphate 3-phosphatidyltransferase synthesizes phosphatidylglycerophosphate (PGP). Sixth, phosphatidylglycerophosphatase and protein-tyrosine phosphatase dephosphorylates PGP to form phosphatidylglycerol (PG). Last, cardiolipin synthase catalyzes the synthesis of cardiolipin by transferring a phosphatidyl group from a second CDP-diacylglycerol to PG. It requires a divalent metal cation cofactor.

Reactions among these elements
1. Dihydroxyacetone phosphate + NADH => Glycerol 3-phosphate + NAD; enzyme: Glycerol-3-phosphate dehydrogenase [NAD(+)], cytoplasmic (GPD1)
2. Isopentadecanoyl-CoA + Glycerol 3-phosphate => Coenzyme A + LysoPA(i-15:0/0:0); enzyme: Glycerol-3-phosphate acyltransferase

Proteins
Glycerol-3-phosphate dehydrogenase [NAD(+)], cytoplasmic (GPD1, P21695); 1-Acyl-sn-glycerol-3-phosphate acyltransferase epsilon (AGPAT5, Q9NUQ2); Phosphatidate cytidylyltransferase 2 (CDS2, O95674); CDP-diacylglycerol--glycerol-3-phosphate 3-phosphatidyltransferase, mitochondrial (PGS1, Q32NB8); Phosphatidylglycerophosphatase and protein-tyrosine phosphatase 1 (PTPMT1, Q8WUK0); Cardiolipin synthase (CRLS1, Q9UJA2); Glycerol-3-phosphate acyltransferase

Genes in the diagram
GPAM

Metabolites
Coenzyme A; Cytidine monophosphate; Cytidine triphosphate; Dihydroxyacetone phosphate; Glycerol 3-phosphate; Heptadecanoyl-CoA; Hydrogen Ion; Isopentadecanoyl-CoA; LysoPA(i-15:0/0:0); NAD; NADH; PG(16:0/16:0); Phosphate; Pyrophosphate; Water

References
PMID 16678169, PMID 21173190, PMID 22409430, PMID 16460752, PMID 24549054, PMID 7772607, PMID 14702039, PMID 17974005